# Microbial metabolism in diverse environments - Francisella marina
KEGG pathway fmi01120
Organism: Francisella marina (Prokaryotes > Bacteria > other Gammaproteobacteria > Francisella)
Genes are placed on KEGG's reference pathway by orthology. The organism may not use every step.
Class: Pathway map

## Pentose phosphate pathway, non-oxidative phase, fructose-6P => ribose-5P (module M00007, complete in this genome)
Step 1: D-Fructose 6-phosphate + D-Glyceraldehyde 3-phosphate <=> D-Erythrose 4-phosphate + D-Xylulose 5-phosphate (R01067, EC 2.2.1.1). Catalysed by transketolase: tkt (F0R74_05450).
Step 2: D-Erythrose 4-phosphate + D-Fructose 6-phosphate <=> Sedoheptulose 7-phosphate + D-Glyceraldehyde 3-phosphate. Sedoheptulose 7-phosphate + D-Glyceraldehyde 3-phosphate <=> D-Erythrose 4-phosphate + D-Fructose 6-phosphate (R08575, EC 2.2.1.2). Catalysed by transaldolase: tal (F0R74_02870).
Step 3: Sedoheptulose 7-phosphate + D-Glyceraldehyde 3-phosphate <=> D-Ribose 5-phosphate + D-Xylulose 5-phosphate (R01641, EC 2.2.1.1). Catalysed by transketolase: tkt.
Step 4: D-Xylulose 5-phosphate <=> D-Ribulose 5-phosphate. D-Ribulose 5-phosphate <=> D-Xylulose 5-phosphate (R01529, EC 5.1.3.1). Catalysed by ribulose-phosphate 3-epimerase: rpe (F0R74_04860).
Step 5: D-Ribulose 5-phosphate <=> D-Ribose 5-phosphate. D-Ribose 5-phosphate <=> D-Ribulose 5-phosphate (R01056, EC 5.3.1.6). Catalysed by ribose 5-phosphate isomerase A: rpiA (F0R74_04635).

## Phosphate acetyltransferase-acetate kinase pathway, acetyl-CoA => acetate (module M00579, complete in this genome)
Step 1: Acetyl-CoA <=> Acetyl phosphate. Acetyl-CoA + Orthophosphate <=> CoA + Acetyl phosphate (R00230, EC 2.3.1.8). Catalysed by phosphate acetyltransferase: F0R74_09015.
Step 2: Acetyl phosphate <=> Acetate. ATP + Acetate <=> ADP + Acetyl phosphate (R00315, EC 2.7.2.1). Catalysed by acetate kinase: F0R74_09010.

## CAM (Crassulacean acid metabolism), dark (module M00168, complete in this genome)
Step 1: Phosphoenolpyruvate + CO2 <=> Oxaloacetate. Orthophosphate + Oxaloacetate <=> H2O + Phosphoenolpyruvate + CO2 (R00345, EC 4.1.1.31). Catalysed by phosphoenolpyruvate carboxylase: F0R74_09460.
Step 2: Oxaloacetate <=> (S)-Malate. (S)-Malate + NAD+ <=> Oxaloacetate + NADH + H+ (R00342, EC 1.1.1.37). Catalysed by malate dehydrogenase: mdh (F0R74_04020).

## Reductive pentose phosphate cycle (Calvin cycle) (module M00165, partly present)
Step 1: CO2 + D-Ribulose 1,5-bisphosphate <=> 3-Phospho-D-glycerate. Reaction R00024. No gene is listed for this step.
Step 2: 3-Phospho-D-glycerate <=> 3-Phospho-D-glyceroyl phosphate. ATP + 3-Phospho-D-glycerate <=> ADP + 3-Phospho-D-glyceroyl phosphate (R01512, EC 2.7.2.3). Catalysed by phosphoglycerate kinase: F0R74_05440.
Step 3: 3-Phospho-D-glyceroyl phosphate <=> D-Glyceraldehyde 3-phosphate. D-Glyceraldehyde 3-phosphate + Orthophosphate + NAD+ <=> 3-Phospho-D-glyceroyl phosphate + NADH + H+ (R01061, EC 1.2.1.12). Catalysed by glyceraldehyde 3-phosphate dehydrogenase (phosphorylating): gap (F0R74_05445).
Step 4: D-Glyceraldehyde 3-phosphate <=> Glycerone phosphate (R01015, EC 5.3.1.1). Catalysed by triosephosphate isomerase (TIM): F0R74_07510.
Step 5: D-Glyceraldehyde 3-phosphate + Glycerone phosphate <=> D-Fructose 1,6-bisphosphate. D-Fructose 1,6-bisphosphate <=> Glycerone phosphate + D-Glyceraldehyde 3-phosphate (R01068, EC 4.1.2.13). Catalysed by fructose-bisphosphate aldolase, class II: F0R74_05430.
Step 6: D-Fructose 1,6-bisphosphate <=> D-Fructose 6-phosphate. D-Fructose 1,6-bisphosphate + H2O <=> D-Fructose 6-phosphate + Orthophosphate (R00762, EC 3.1.3.11). Catalysed by fructose-1,6-bisphosphatase II: glpX (F0R74_09930).
Step 7: D-Fructose 6-phosphate + D-Glyceraldehyde 3-phosphate <=> D-Erythrose 4-phosphate + D-Xylulose 5-phosphate. Reaction R01067 (tkt), as in step 1 of module M00007.
Step 8: D-Erythrose 4-phosphate + Glycerone phosphate <=> Sedoheptulose 1,7-bisphosphate. Sedoheptulose 1,7-bisphosphate <=> Glycerone phosphate + D-Erythrose 4-phosphate (R01829, EC 4.1.2.13). Catalysed by fructose-bisphosphate aldolase, class II: F0R74_05430.
Step 9: From the product of step 7: D-Erythrose 4-phosphate + D-Fructose 6-phosphate <=> Sedoheptulose 7-phosphate + D-Glyceraldehyde 3-phosphate. Reaction R08575 (tal), as in step 2 of module M00007.
Step 10: From the product of step 8: Sedoheptulose 1,7-bisphosphate <=> Sedoheptulose 7-phosphate. Reaction R01845. No gene is listed for this step.
Step 11: Sedoheptulose 7-phosphate + D-Glyceraldehyde 3-phosphate <=> D-Ribose 5-phosphate + D-Xylulose 5-phosphate. Reaction R01641 (tkt), as in step 3 of module M00007.
Step 12: D-Ribose 5-phosphate <=> D-Ribulose 5-phosphate. Reaction R01056 (rpiA), as in step 5 of module M00007.
Step 13: From the product of step 11: D-Xylulose 5-phosphate <=> D-Ribulose 5-phosphate. Reaction R01529 (rpe), as in step 4 of module M00007.
Step 14: D-Ribulose 5-phosphate <=> D-Ribulose 1,5-bisphosphate. Reaction R01523. No gene is listed for this step.

## Reductive citrate cycle (Arnon-Buchanan cycle) (module M00173, partly present)
Step 1: Acetyl-CoA <=> Pyruvate. Reaction R01196 or R10866. No gene is listed for this step.
Step 2: Pyruvate <=> Phosphoenolpyruvate. ATP + Pyruvate + Orthophosphate <=> AMP + Phosphoenolpyruvate + Diphosphate (R00206, EC 2.7.9.1). Catalysed by pyruvate, orthophosphate dikinase: F0R74_08660.
Step 3: Phosphoenolpyruvate <=> Oxaloacetate. Reaction R00345 (F0R74_09460), as in step 1 of module M00168.
Step 4: Oxaloacetate <=> (S)-Malate. Reaction R00342 (mdh), as in step 2 of module M00168.
Step 5: (S)-Malate <=> Fumarate. (S)-Malate <=> Fumarate + H2O (R01082, EC 4.2.1.2). Catalysed by fumarate hydratase, class I: F0R74_00125; fumarate hydratase, class II: fumC (F0R74_09505).
Step 6: Fumarate <=> Succinate. Quinone + Succinate <=> Hydroquinone + Fumarate (R02164, EC 1.3.5.1). Catalysed by succinate dehydrogenase flavoprotein subunit: sdhA (F0R74_07540); succinate dehydrogenase iron-sulfur subunit: F0R74_07535; succinate dehydrogenase cytochrome b subunit: sdhC (F0R74_07550); succinate dehydrogenase membrane anchor subunit: sdhD (F0R74_07545).
Step 7: Succinate <=> Succinyl-CoA. ATP + Succinate + CoA <=> ADP + Orthophosphate + Succinyl-CoA (R00405, EC 6.2.1.5). Catalysed by succinyl-CoA synthetase alpha subunit: sucD (F0R74_01345); succinyl-CoA synthetase beta subunit: sucC (F0R74_01350).
Step 8: Succinyl-CoA <=> 2-Oxoglutarate. Reaction R01197. No gene is listed for this step.
Step 9: 2-Oxoglutarate <=> Isocitrate. Isocitrate + NADP+ <=> 2-Oxoglutarate + CO2 + NADPH + H+ (R00267, EC 1.1.1.42). Catalysed by isocitrate dehydrogenase: F0R74_06100.
Step 10: Isocitrate <=> cis-Aconitate. Isocitrate <=> cis-Aconitate + H2O (R01900, EC 4.2.1.3). Catalysed by aconitate hydratase: acnA (F0R74_07470).
Step 11: cis-Aconitate <=> Citrate. Citrate <=> cis-Aconitate + H2O (R01325, EC 4.2.1.3). Catalysed by aconitate hydratase: acnA.
Step 12: Citrate <=> (3S)-Citryl-CoA. Reaction R01322. No gene is listed for this step.
Step 13: (3S)-Citryl-CoA <=> Oxaloacetate + Acetyl-CoA. Reaction R00354. No gene is listed for this step.

## Pentose phosphate pathway (Pentose phosphate cycle) (module M00004, partly present)
Step 1: beta-D-Glucose 6-phosphate <=> D-Glucono-1,5-lactone 6-phosphate. Reaction R02736 or R10907. No gene is listed for this step.
Step 2: D-Glucono-1,5-lactone 6-phosphate <=> 6-Phospho-D-gluconate. Reaction R02035. No gene is listed for this step.
Step 3: 6-Phospho-D-gluconate <=> D-Ribulose 5-phosphate. Reaction R01528 or R10221. No gene is listed for this step.
Step 4: D-Ribulose 5-phosphate <=> D-Xylulose 5-phosphate. Reaction R01529 (rpe), as in step 4 of module M00007.
Step 5: From the product of step 3: D-Ribulose 5-phosphate <=> D-Ribose 5-phosphate. Reaction R01056 (rpiA), as in step 5 of module M00007.
Step 6: D-Ribose 5-phosphate + D-Xylulose 5-phosphate <=> Sedoheptulose 7-phosphate + D-Glyceraldehyde 3-phosphate. Reaction R01641 (tkt), as in step 3 of module M00007.
Step 7: Sedoheptulose 7-phosphate + D-Glyceraldehyde 3-phosphate <=> D-Erythrose 4-phosphate + D-Fructose 6-phosphate. Reaction R08575 (tal), as in step 2 of module M00007.
Step 8: D-Erythrose 4-phosphate + D-Xylulose 5-phosphate <=> D-Fructose 6-phosphate + D-Glyceraldehyde 3-phosphate. Reaction R01067 (tkt), as in step 1 of module M00007.
Step 9: D-Fructose 6-phosphate <=> alpha-D-Glucose 6-phosphate. alpha-D-Glucose 6-phosphate <=> D-Fructose 6-phosphate (R13199, EC 5.3.1.9). Catalysed by glucose-6-phosphate isomerase: F0R74_01800.
Step 10: alpha-D-Glucose 6-phosphate <=> beta-D-Glucose 6-phosphate (R02739, EC 5.3.1.9). Catalysed by glucose-6-phosphate isomerase: F0R74_01800.

## Semi-phosphorylative Entner-Doudoroff pathway, gluconate => glycerate-3P (module M00308, partly present)
Step 1: D-Gluconic acid <=> 2-Dehydro-3-deoxy-D-gluconate. Reaction R01538. No gene is listed for this step.
Step 2: 2-Dehydro-3-deoxy-D-gluconate <=> 2-Dehydro-3-deoxy-6-phospho-D-gluconate. ATP + 2-Dehydro-3-deoxy-D-gluconate <=> ADP + 2-Dehydro-3-deoxy-6-phospho-D-gluconate (R01541, EC 2.7.1.45). Catalysed by 2-dehydro-3-deoxygluconokinase: F0R74_03140.
Step 3: 2-Dehydro-3-deoxy-6-phospho-D-gluconate <=> D-Glyceraldehyde 3-phosphate + Pyruvate (R05605, EC 4.1.2.14). Catalysed by 2-dehydro-3-deoxyphosphogluconate aldolase / (4S)-4-hydroxy-2-oxoglutarate aldolase: eda (F0R74_03135).
Step 4: D-Glyceraldehyde 3-phosphate <=> 3-Phospho-D-glyceroyl phosphate. Reaction R01061 (gap), as in step 3 of module M00165.
Step 5: 3-Phospho-D-glyceroyl phosphate <=> 3-Phospho-D-glycerate. Reaction R01512 (F0R74_05440), as in step 2 of module M00165.

## Ectoine biosynthesis, aspartate => ectoine (module M00033, partly present)
Step 1: L-Aspartate <=> 4-Phospho-L-aspartate. ATP + L-Aspartate <=> ADP + 4-Phospho-L-aspartate (R00480, EC 2.7.2.4). Catalysed by aspartate kinase: F0R74_07830, lysC (F0R74_08120); bifunctional aspartokinase / homoserine dehydrogenase 1: thrA (F0R74_01045).
Step 2: 4-Phospho-L-aspartate <=> L-Aspartate 4-semialdehyde. L-Aspartate 4-semialdehyde + Orthophosphate + NADP+ <=> 4-Phospho-L-aspartate + NADPH + H+ (R02291, EC 1.2.1.11). Catalysed by aspartate-semialdehyde dehydrogenase: asd (F0R74_01040).
Step 3: L-Aspartate 4-semialdehyde <=> L-2,4-Diaminobutanoate. L-Glutamate + L-Aspartate 4-semialdehyde <=> 2-Oxoglutarate + L-2,4-Diaminobutanoate (R06977, EC 2.6.1.76). Catalysed by diaminobutyrate-2-oxoglutarate transaminase: F0R74_07835.
Step 4: L-2,4-Diaminobutanoate <=> N(gamma)-Acetyldiaminobutyrate. Reaction R06978. No gene is listed for this step.
Step 5: N(gamma)-Acetyldiaminobutyrate <=> Ectoine. Reaction R06979. No gene is listed for this step.

## Further reactions
* Acetyl-CoA <=> Malonyl-CoA. ATP + Acetyl-CoA + HCO3- <=> ADP + Orthophosphate + Malonyl-CoA (R00742, EC 6.4.1.2). Catalysed by acetyl-CoA carboxylase, biotin carboxylase subunit: accC (F0R74_01205); acetyl-CoA carboxylase carboxyl transferase subunit alpha: F0R74_06445; acetyl-CoA carboxylase carboxyl transferase subunit beta: F0R74_09795; acetyl-CoA carboxylase biotin carboxyl carrier protein: accB (F0R74_01200).
* (S)-3-Hydroxybutanoyl-CoA <=> Acetoacetyl-CoA. (S)-3-Hydroxybutanoyl-CoA + NAD+ <=> Acetoacetyl-CoA + NADH + H+ (R01975, EC 1.1.1.35). Catalysed by 3-hydroxyacyl-CoA dehydrogenase: F0R74_06120.
* Acetoacetyl-CoA <=> Acetyl-CoA. 2 Acetyl-CoA <=> CoA + Acetoacetyl-CoA (R00238, EC 2.3.1.16). Catalysed by acetyl-CoA acyltransferase: F0R74_06125.
* Oxaloacetate + Acetyl-CoA <=> Citrate. Citrate + CoA <=> Acetyl-CoA + H2O + Oxaloacetate (R00351, EC 2.3.3.1). Catalysed by citrate synthase: F0R74_07555.
* Isocitrate <=> Oxalosuccinate. Isocitrate + NADP+ <=> Oxalosuccinate + NADPH + H+ (R01899, EC 1.1.1.42). Catalysed by isocitrate dehydrogenase: F0R74_06100.
* Oxalosuccinate <=> 2-Oxoglutarate. Oxalosuccinate <=> 2-Oxoglutarate + CO2 (R00268, EC 1.1.1.42). Catalysed by isocitrate dehydrogenase: F0R74_06100.
* 2-Oxoglutarate <=> L-Glutamate. L-Glutamate + NADP+ + H2O <=> 2-Oxoglutarate + Ammonia + NADPH + H+ (R00248, EC 1.4.1.4). Catalysed by glutamate dehydrogenase (NADP+): F0R74_06570.
* 5-Oxopentanoate <=> Glutarate. 5-Oxopentanoate + NAD+ + H2O <=> Glutarate + NADH + H+ (R02401, EC 1.2.1.20). Catalysed by succinate-semialdehyde dehydrogenase / glutarate-semialdehyde dehydrogenase: F0R74_09020.
* Glycine <=> L-Serine. 5,10-Methylenetetrahydrofolate + Glycine + H2O <=> Tetrahydrofolate + L-Serine (R00945, EC 2.1.2.1). Catalysed by glycine hydroxymethyltransferase: F0R74_05085.
* 2-Phospho-D-glycerate <=> Phosphoenolpyruvate. 2-Phospho-D-glycerate <=> Phosphoenolpyruvate + H2O (R00658, EC 4.2.1.11). Catalysed by enolase 1/2/3: F0R74_01485.
* 3-Oxoadipyl-CoA <=> Succinyl-CoA. Succinyl-CoA + Acetyl-CoA <=> CoA + 3-Oxoadipyl-CoA (R00829, EC 2.3.1.16). Catalysed by acetyl-CoA acyltransferase: F0R74_06125.
* Acetate <=> Acetyl-CoA. ATP + Acetate + CoA <=> AMP + Diphosphate + Acetyl-CoA (R00235, EC 6.2.1.1). Catalysed by acetyl-CoA synthetase: acs (F0R74_02525).
* 10-Formyltetrahydrofolate <=> 5,10-Methenyltetrahydrofolate. 5,10-Methenyltetrahydrofolate + H2O <=> 10-Formyltetrahydrofolate + H+ (R01655, EC 3.5.4.9). Catalysed by methylenetetrahydrofolate dehydrogenase (NADP+) / methenyltetrahydrofolate cyclohydrolase: folD (F0R74_00480).
* 5,10-Methenyltetrahydrofolate <=> 5,10-Methylenetetrahydrofolate. 5,10-Methylenetetrahydrofolate + NADP+ <=> 5,10-Methenyltetrahydrofolate + NADPH (R01220, EC 1.5.1.5). Catalysed by methylenetetrahydrofolate dehydrogenase (NADP+) / methenyltetrahydrofolate cyclohydrolase: folD.
* L-Lysine <=> Cadaverine. L-Lysine <=> Cadaverine + CO2 (R00462, EC 4.1.1.18). Catalysed by lysine decarboxylase: F0R74_00925.
* (2R)-3-Sulfolactate <=> 3-Sulfopyruvate. (2R)-3-Sulfolactate + NAD+ <=> 3-Sulfopyruvate + NADH + H+ (R07136, EC 1.1.1.37). Catalysed by malate dehydrogenase: mdh.
* D-Galacturonate <=> D-Tagaturonate (R01983, EC 5.3.1.12). Catalysed by glucuronate isomerase: uxaC (F0R74_03130).
* 3-Oxopropanoate <=> Acetyl-CoA. 3-Oxopropanoate + CoA + NAD+ <=> Acetyl-CoA + CO2 + NADH + H+ (R00705, EC 1.2.1.18, 1.2.1.27). Catalysed by malonate-semialdehyde dehydrogenase (acetylating) / methylmalonate-semialdehyde dehydrogenase: mmsA (F0R74_01745).
* 3-Oxopropanoate <=> Acetyl-CoA. 3-Oxopropanoate + CoA + NADP+ <=> Acetyl-CoA + CO2 + NADPH + H+ (R00706, EC 1.2.1.18). Catalysed by malonate-semialdehyde dehydrogenase (acetylating) / methylmalonate-semialdehyde dehydrogenase: mmsA.
* Oxaloacetate <=> Phosphoenolpyruvate. ATP + Oxaloacetate <=> ADP + Phosphoenolpyruvate + CO2 (R00341, EC 4.1.1.49). Catalysed by phosphoenolpyruvate carboxykinase (ATP): F0R74_01105.
* (Z)-But-2-ene-1,2,3-tricarboxylate <=> (2S,3R)-3-Hydroxybutane-1,2,3-tricarboxylate. (2S,3R)-3-Hydroxybutane-1,2,3-tricarboxylate <=> (Z)-But-2-ene-1,2,3-tricarboxylate + H2O (R04425, EC 4.2.1.99). Catalysed by aconitate hydratase A / 2-methylisocitrate dehydratase: acnA.
* Pyruvate <=> Phosphoenolpyruvate. ATP + Pyruvate <=> ADP + Phosphoenolpyruvate (R00200, EC 2.7.1.40). Catalysed by pyruvate kinase: pyk (F0R74_05435).
* Pyruvate <=> Acetyl-CoA. Pyruvate + CoA + NAD+ <=> Acetyl-CoA + CO2 + NADH + H+ (R00209, EC 1.2.1.104). Catalysed by pyruvate dehydrogenase E1 component: aceE (F0R74_06375); dihydrolipoyl dehydrogenase: lpdA (F0R74_06365); pyruvate dehydrogenase E2 component (dihydrolipoyllysine-residue acetyltransferase): aceF (F0R74_06370).
* Succinate semialdehyde <=> Succinate. Succinate semialdehyde + NAD+ + H2O <=> Succinate + NADH + H+ (R00713, EC 1.2.1.16). Catalysed by succinate-semialdehyde dehydrogenase / glutarate-semialdehyde dehydrogenase: F0R74_09020.
* Succinate semialdehyde <=> Succinate. Succinate semialdehyde + NADP+ + H2O <=> Succinate + NADPH + H+ (R00714, EC 1.2.1.16, 1.2.1.79). Catalysed by succinate-semialdehyde dehydrogenase / glutarate-semialdehyde dehydrogenase: F0R74_09020.
* 2-Oxoglutarate <=> Succinyl-CoA. 2-Oxoglutarate + CoA + NAD+ <=> Succinyl-CoA + CO2 + NADH + H+ (R08549, EC 1.2.1.105). Catalysed by 2-oxoglutarate dehydrogenase E1 component: F0R74_07530; dihydrolipoyl dehydrogenase: lpdA; 2-oxoglutarate dehydrogenase E2 component (dihydrolipoamide succinyltransferase): odhB (F0R74_07525).
* L-Glutamate <=> 4-Aminobutanoate. L-Glutamate <=> 4-Aminobutanoate + CO2 (R00261, EC 4.1.1.15). Catalysed by glutamate decarboxylase: F0R74_07950.
* L-Glutamate <=> L-Glutamyl-tRNA(Glu). tRNA(Glu) + L-Glutamate + ATP <=> L-Glutamyl-tRNA(Glu) + Diphosphate + AMP (R05578, EC 6.1.1.17). Catalysed by glutamyl-tRNA synthetase: gltX (F0R74_09510).
* L-Glutamyl-tRNA(Glu) <=> (S)-4-Amino-5-oxopentanoate. L-Glutamyl-tRNA(Glu) + NADPH + H+ <=> (S)-4-Amino-5-oxopentanoate + tRNA(Glu) + NADP+ (R04109, EC 1.2.1.70). Catalysed by glutamyl-tRNA reductase: F0R74_07095.
* (S)-4-Amino-5-oxopentanoate <=> 5-Aminolevulinate. 5-Aminolevulinate <=> (S)-4-Amino-5-oxopentanoate (R02272, EC 5.4.3.8). Catalysed by glutamate-1-semialdehyde 2,1-aminomutase: hemL (F0R74_03615).
* 5-Aminolevulinate <=> Porphobilinogen. 2 5-Aminolevulinate <=> Porphobilinogen + 2 H2O (R00036, EC 4.2.1.24). Catalysed by porphobilinogen synthase: hemB (F0R74_08340).
* Porphobilinogen <=> Hydroxymethylbilane. 4 Porphobilinogen + H2O <=> Hydroxymethylbilane + 4 Ammonia (R00084, EC 2.5.1.61). Catalysed by hydroxymethylbilane synthase: hemC (F0R74_09075).
* Hydroxymethylbilane <=> Uroporphyrinogen III. Hydroxymethylbilane <=> Uroporphyrinogen III + H2O (R03165, EC 4.2.1.75). Catalysed by uroporphyrinogen-III synthase: F0R74_05660.
* 3-Phospho-D-glycerate <=> 3-Phosphonooxypyruvate. 3-Phospho-D-glycerate + NAD+ <=> 3-Phosphonooxypyruvate + NADH + H+ (R01513, EC 1.1.1.95). Catalysed by D-3-phosphoglycerate dehydrogenase / 2-oxoglutarate reductase: serA (F0R74_05040).
* D-Ribose 5-phosphate <=> 5-Phospho-alpha-D-ribose 1-diphosphate. ATP + D-Ribose 5-phosphate <=> AMP + 5-Phospho-alpha-D-ribose 1-diphosphate (R01049, EC 2.7.6.1). Catalysed by ribose-phosphate pyrophosphokinase: F0R74_02365.
* L-Serine <=> O-Acetyl-L-serine. L-Serine + Acetyl-CoA <=> O-Acetyl-L-serine + CoA (R00586, EC 2.3.1.30). Catalysed by serine O-acetyltransferase: F0R74_09520.
* Hydrogen sulfide + O-Acetyl-L-serine <=> Acetate + L-Cysteine. O-Acetyl-L-serine + Hydrogen sulfide <=> L-Cysteine + Acetate (R00897, EC 2.5.1.47). Catalysed by cysteine synthase: cysK (F0R74_09525).
* L-Serine <=> 5,10-Methylenetetrahydromethanopterin. L-Serine + 5,6,7,8-Tetrahydromethanopterin <=> 5,10-Methylenetetrahydromethanopterin + Glycine + H2O (R09099, EC 2.1.2.1). Catalysed by glycine hydroxymethyltransferase: F0R74_05085.
* 2-Phospho-D-glycerate <=> 3-Phospho-D-glycerate (R01518, EC 5.4.2.12). Catalysed by 2,3-bisphosphoglycerate-independent phosphoglycerate mutase: F0R74_01695.
* alpha-D-Glucose 6-phosphate <=> beta-D-Fructose 6-phosphate (R02740, EC 5.3.1.9). Catalysed by glucose-6-phosphate isomerase: F0R74_01800.
* S-(Hydroxymethyl)glutathione <=> S-Formylglutathione. S-(Hydroxymethyl)glutathione + NAD+ <=> S-Formylglutathione + NADH + H+ (R06983, EC 1.1.1.284). Catalysed by S-(hydroxymethyl)glutathione dehydrogenase / alcohol dehydrogenase: F0R74_00440.
* L-Aspartate 4-semialdehyde <=> (2S,4S)-4-Hydroxy-2,3,4,5-tetrahydrodipicolinate. L-Aspartate 4-semialdehyde + Pyruvate <=> (2S,4S)-4-Hydroxy-2,3,4,5-tetrahydrodipicolinate + H2O (R10147, EC 4.3.3.7). Catalysed by 4-hydroxy-tetrahydrodipicolinate synthase: F0R74_08110.
* L-2,4-Diaminobutanoate <=> 1,3-Diaminopropane. L-2,4-Diaminobutanoate <=> 1,3-Diaminopropane + CO2 (R07650, EC 4.1.1.86). Catalysed by L-2,4-diaminobutyrate decarboxylase: F0R74_07840.
* 3-Hydroxypimeloyl-CoA <=> 3-Oxopimeloyl-CoA. 3-Hydroxypimeloyl-CoA + NAD+ <=> 3-Oxopimeloyl-CoA + NADH + H+ (R05305, EC 1.1.1.35). Catalysed by 3-hydroxyacyl-CoA dehydrogenase: F0R74_06120.
* 3-Oxopimeloyl-CoA <=> Glutaryl-CoA. 3-Oxopimeloyl-CoA + CoA <=> Glutaryl-CoA + Acetyl-CoA (R05586, EC 2.3.1.16). Catalysed by acetyl-CoA acyltransferase: F0R74_06125.
* Ammonia <=> L-Glutamine. ATP + L-Glutamate + Ammonia <=> ADP + Orthophosphate + L-Glutamine (R00253, EC 6.3.1.2). Catalysed by glutamine synthetase: F0R74_09275.
* S-Sulfanylglutathione <=> Sulfite. S-Sulfanylglutathione + Oxygen + H2O <=> Glutathione + Sulfite (R08678, EC 1.13.11.18). Catalysed by sulfur dioxygenase: F0R74_05750.
* Thiosulfate <=> Sulfite. Thiosulfate + Cyanide ion <=> Sulfite + Thiocyanate (R01931, EC 2.8.1.1). Catalysed by thiosulfate/3-mercaptopyruvate sulfurtransferase: F0R74_08985.
* D-Glucose 1-phosphate <=> UDP-glucose. UTP + D-Glucose 1-phosphate <=> Diphosphate + UDP-glucose (R00289, EC 2.7.7.9). Catalysed by UTP--glucose-1-phosphate uridylyltransferase: galU (F0R74_02520).
* O-Phospho-L-serine <=> L-Serine. O-Phospho-L-serine + H2O <=> L-Serine + Orthophosphate (R00582, EC 3.1.3.3). Catalysed by phosphoserine phosphatase: F0R74_01895.
* Ethanol <=> Acetaldehyde. Ethanol + NAD+ <=> Acetaldehyde + NADH + H+ (R00754, EC 1.1.1.1). Catalysed by S-(hydroxymethyl)glutathione dehydrogenase / alcohol dehydrogenase: F0R74_00440.
* D-Fructose 1-phosphate <=> Glycerone phosphate. D-Fructose 1-phosphate <=> Glycerone phosphate + D-Glyceraldehyde (R02568, EC 4.1.2.13). Catalysed by fructose-bisphosphate aldolase, class II: F0R74_05430.
* alpha-D-Glucose <=> beta-D-Glucose (R01602, EC 5.1.3.3). Catalysed by aldose 1-epimerase: F0R74_04130.
* beta-D-Glucose <=> beta-D-Glucose 6-phosphate. ATP + beta-D-Glucose <=> ADP + beta-D-Glucose 6-phosphate (R01600, EC 2.7.1.2). Catalysed by glucokinase: glk (F0R74_00675); glucokinase: F0R74_01465, F0R74_01470, F0R74_03570.
* alpha-D-Glucose <=> alpha-D-Glucose 6-phosphate. ATP + alpha-D-Glucose <=> ADP + alpha-D-Glucose 6-phosphate (R01786, EC 2.7.1.2). Catalysed by glucokinase: glk; glucokinase: F0R74_01465, F0R74_01470, F0R74_03570.
* D-Glucose 1-phosphate <=> alpha-D-Glucose 6-phosphate (R00959, EC 5.4.2.2). Catalysed by phosphoglucomutase: F0R74_00985.
* D-Glucuronate <=> D-Fructuronate (R01482, EC 5.3.1.12). Catalysed by glucuronate isomerase: uxaC.
* L-Homoserine <=> O-Phospho-L-homoserine. ATP + L-Homoserine <=> ADP + O-Phospho-L-homoserine (R01771, EC 2.7.1.39). Catalysed by homoserine kinase: F0R74_01050.
* O-Phospho-L-homoserine <=> L-Threonine. O-Phospho-L-homoserine + H2O <=> L-Threonine + Orthophosphate (R01466, EC 4.2.3.1). Catalysed by threonine synthase: thrC (F0R74_01055), thrC (F0R74_02205).
* L-Homoserine <=> L-Aspartate 4-semialdehyde. L-Homoserine + NAD+ <=> L-Aspartate 4-semialdehyde + NADH + H+ (R01773, EC 1.1.1.3). Catalysed by bifunctional aspartokinase / homoserine dehydrogenase 1: thrA.
* L-Homoserine <=> L-Aspartate 4-semialdehyde. L-Homoserine + NADP+ <=> L-Aspartate 4-semialdehyde + NADPH + H+ (R01775, EC 1.1.1.3). Catalysed by bifunctional aspartokinase / homoserine dehydrogenase 1: thrA.
* L-Homoserine <=> O-Succinyl-L-homoserine. Succinyl-CoA + L-Homoserine <=> CoA + O-Succinyl-L-homoserine (R01777, EC 2.3.1.46). Catalysed by homoserine O-succinyltransferase/O-acetyltransferase: F0R74_00965.
* Testosterone <=> Androstenedione. Testosterone + NAD+ <=> Androstenedione + NADH + H+ (R01836, EC 1.1.1.51). Catalysed by 3(or 17)beta-hydroxysteroid dehydrogenase: F0R74_04375.
* Testosterone <=> Androstenedione. Testosterone + NADP+ <=> Androstenedione + NADPH + H+ (R01838, EC 1.1.1.51). Catalysed by 3(or 17)beta-hydroxysteroid dehydrogenase: F0R74_04375.
* D-Mannonate <=> D-Fructuronate. D-Mannonate + NAD+ <=> D-Fructuronate + NADH + H+ (R02454, EC 1.1.1.57). Catalysed by fructuronate reductase: F0R74_03150.
* meso-2,6-Diaminoheptanedioate <=> L-Lysine. meso-2,6-Diaminoheptanedioate <=> L-Lysine + CO2 (R00451, EC 4.1.1.20). Catalysed by diaminopimelate decarboxylase: lysA (F0R74_06560), F0R74_08100.
* 2-Carboxy-2,5-dihydro-5-oxofuran-2-acetate <=> 2-Oxo-2,3-dihydrofuran-5-acetate. 2-Carboxy-2,5-dihydro-5-oxofuran-2-acetate <=> 2-Oxo-2,3-dihydrofuran-5-acetate + CO2 (R03470, EC 4.1.1.44). Catalysed by 4-carboxymuconolactone decarboxylase: F0R74_09860.
* 7-Methyl-3-oxo-6-octenoyl-CoA <=> 5-Methylhex-4-enoyl-CoA + Acetyl-CoA. 7-Methyl-3-oxo-6-octenoyl-CoA + CoA <=> 5-Methylhex-4-enoyl-CoA + Acetyl-CoA (R08091, EC 2.3.1.16). Catalysed by acetyl-CoA acyltransferase: F0R74_06125.
* 5-Methyl-3-oxo-4-hexenoyl-CoA <=> 3-Methylcrotonyl-CoA. 5-Methyl-3-oxo-4-hexenoyl-CoA + CoA <=> 3-Methylcrotonyl-CoA + Acetyl-CoA (R08095, EC 2.3.1.16). Catalysed by acetyl-CoA acyltransferase: F0R74_06125.
* O-Phospho-L-serine <=> 3-Phosphonooxypyruvate. O-Phospho-L-serine + 2-Oxoglutarate <=> 3-Phosphonooxypyruvate + L-Glutamate (R04173, EC 2.6.1.52). Catalysed by phosphoserine aminotransferase: serC (F0R74_03890).
* 2,3,4,5-Tetrahydrodipicolinate <=> (2S,4S)-4-Hydroxy-2,3,4,5-tetrahydrodipicolinate. 2,3,4,5-Tetrahydrodipicolinate + NAD+ + H2O <=> (2S,4S)-4-Hydroxy-2,3,4,5-tetrahydrodipicolinate + NADH + H+ (R04198, EC 1.17.1.8). Catalysed by 4-hydroxy-tetrahydrodipicolinate reductase: F0R74_08115.
* 2,3,4,5-Tetrahydrodipicolinate <=> (2S,4S)-4-Hydroxy-2,3,4,5-tetrahydrodipicolinate. 2,3,4,5-Tetrahydrodipicolinate + NADP+ + H2O <=> (2S,4S)-4-Hydroxy-2,3,4,5-tetrahydrodipicolinate + NADPH + H+ (R04199, EC 1.17.1.8). Catalysed by 4-hydroxy-tetrahydrodipicolinate reductase: F0R74_08115.
* 2,3,4,5-Tetrahydrodipicolinate <=> N-Succinyl-2-L-amino-6-oxoheptanedioate. Succinyl-CoA + 2,3,4,5-Tetrahydrodipicolinate + H2O <=> CoA + N-Succinyl-2-L-amino-6-oxoheptanedioate (R04365, EC 2.3.1.117). Catalysed by 2,3,4,5-tetrahydropyridine-2,6-dicarboxylate N-succinyltransferase: F0R74_08105.
* trans-3-Chloro-2-propene-1-ol <=> trans-3-Chloroallyl aldehyde. trans-3-Chloro-2-propene-1-ol + NAD+ <=> trans-3-Chloroallyl aldehyde + NADH + H+ (R05233, EC 1.1.1.1). Catalysed by S-(hydroxymethyl)glutathione dehydrogenase / alcohol dehydrogenase: F0R74_00440.
* cis-3-Chloro-2-propene-1-ol <=> cis-3-Chloroallyl aldehyde. cis-3-Chloro-2-propene-1-ol + NAD+ <=> cis-3-Chloroallyl aldehyde + NADH + H+ (R05234, EC 1.1.1.1). Catalysed by S-(hydroxymethyl)glutathione dehydrogenase / alcohol dehydrogenase: F0R74_00440.
* Benzoylacetyl-CoA <=> Benzoyl-CoA. Benzoylacetyl-CoA + CoA <=> Benzoyl-CoA + Acetyl-CoA (R05506, EC 2.3.1.16). Catalysed by acetyl-CoA acyltransferase: F0R74_06125.
* D-Mannonate <=> 2-Dehydro-3-deoxy-D-gluconate. D-Mannonate <=> 2-Dehydro-3-deoxy-D-gluconate + H2O (R05606, EC 4.2.1.8). Catalysed by mannonate dehydratase: uxuA (F0R74_03145).
* 1-Hydroxymethylnaphthalene <=> 1-Naphthaldehyde. 1-Hydroxymethylnaphthalene + NAD+ <=> 1-Naphthaldehyde + NADH + H+ (R06917, EC 1.1.1.1). Catalysed by S-(hydroxymethyl)glutathione dehydrogenase / alcohol dehydrogenase: F0R74_00440.
* (2-Naphthyl)methanol <=> 2-Naphthaldehyde. (2-Naphthyl)methanol + NAD+ <=> 2-Naphthaldehyde + NADH + H+ (R06927, EC 1.1.1.1). Catalysed by S-(hydroxymethyl)glutathione dehydrogenase / alcohol dehydrogenase: F0R74_00440.
* Trinitrotoluene <=> 4-Hydroxylamino-2,6-dinitrotoluene. Trinitrotoluene + 2 NADPH + 2 H+ <=> 4-Hydroxylamino-2,6-dinitrotoluene + 2 NADP+ + H2O (R08014, EC 1.-.-.-). Catalysed by nitroreductase / dihydropteridine reductase: nfsB (F0R74_09495).
* Trinitrotoluene <=> 4-Hydroxylamino-2,6-dinitrotoluene. Trinitrotoluene + 2 NADH + 2 H+ <=> 4-Hydroxylamino-2,6-dinitrotoluene + 2 NAD+ + H2O (R08017, EC 1.-.-.-). Catalysed by nitroreductase / dihydropteridine reductase: nfsB.
* Trinitrotoluene <=> 2-Hydroxylamino-4,6-dinitrotoluene. Trinitrotoluene + 2 NADH + 2 H+ <=> 2-Hydroxylamino-4,6-dinitrotoluene + 2 NAD+ + H2O (R08042, EC 1.-.-.-). Catalysed by nitroreductase / dihydropteridine reductase: nfsB.
* Epiandrosterone <=> 5alpha-Androstane-3,17-dione. Epiandrosterone + NAD+ <=> 5alpha-Androstane-3,17-dione + NADH + H+ (R09956, EC 1.1.1.51). Catalysed by 3(or 17)beta-hydroxysteroid dehydrogenase: F0R74_04375.
* Dehydroepiandrosterone <=> 5-Androstene-3,17-dione. Dehydroepiandrosterone + NAD+ <=> 5-Androstene-3,17-dione + NADH + H+ (R09957, EC 1.1.1.51). Catalysed by 3(or 17)beta-hydroxysteroid dehydrogenase: F0R74_04375.
* 3,24-Dioxocholest-4-en-26-oyl-CoA <=> 3-Oxochol-4-en-24-oyl-CoA. 3,24-Dioxocholest-4-en-26-oyl-CoA + CoA <=> 3-Oxochol-4-en-24-oyl-CoA + Propanoyl-CoA (R13467, EC 2.3.1.16). Catalysed by acetyl-CoA acyltransferase: F0R74_06125.
* 3,22-Dioxochol-4-en-24-oyl-CoA <=> 3-Oxopregnene-20-carboxyl-CoA. 3,22-Dioxochol-4-en-24-oyl-CoA + CoA <=> 3-Oxopregnene-20-carboxyl-CoA + Acetyl-CoA (R13471, EC 2.3.1.16). Catalysed by acetyl-CoA acyltransferase: F0R74_06125.
* 3-[(3aS,4S,5R,7aS)-5-Hydroxy-7a-methyl-1-oxooctahydro-1H-inden-4-yl]-3-oxopropanoyl-CoA <=> (3aS,4S,5R,7aS)-5-Hydroxy-7a-methyl-1-oxooctahydro-1H-indene-4-carboxyl-CoA + Acetyl-CoA. 3-[(3aS,4S,5R,7aS)-5-Hydroxy-7a-methyl-1-oxooctahydro-1H-inden-4-yl]-3-oxopropanoyl-CoA + CoA <=> (3aS,4S,5R,7aS)-5-Hydroxy-7a-methyl-1-oxooctahydro-1H-indene-4-carboxyl-CoA + Acetyl-CoA (R13479, EC 2.3.1.16). Catalysed by acetyl-CoA acyltransferase: F0R74_06125.
* 9-Carboxy-6-methyl-3,7-dioxononanoyl-CoA <=> 7-Carboxy-4-methyl-5-oxoheptanoyl-CoA. 9-Carboxy-6-methyl-3,7-dioxononanoyl-CoA + CoA <=> 7-Carboxy-4-methyl-5-oxoheptanoyl-CoA + Acetyl-CoA (R13483, EC 2.3.1.16). Catalysed by acetyl-CoA acyltransferase: F0R74_06125.

## Modules complete in this genome
* Pentose phosphate pathway, non-oxidative phase, fructose-6P => ribose-5P (M00007)
* Phosphate acetyltransferase-acetate kinase pathway, acetyl-CoA => acetate (M00579)
* CAM (Crassulacean acid metabolism), dark (M00168)
